One subsystem of Stanieria-Cyanosphaera (paromita98/RECONSTRUCTION-OF-GENOME-SCALE-METABOLIC-MODEL), a genome-scale metabolic model of Stanieria cyanosphaera: 17 reactions and 3 genes.

- ATP + 2'-Deoxy-5-hydroxymethylcytidine-5'-diphosphate ⇌ ADP + 2'-Deoxy-5-hydroxymethylcytidine-5'-triphosphate in the cytosol. ATP:2'-deoxy-5-hydroxymethylcytidine-5'-diphosphate phosphotransferase (EC 2.7.4.6), no gene assigned.
- ATP + UDP ⇌ ADP + UTP in the cytosol. ATP:UDP phosphotransferase (EC 2.7.4.6), no gene assigned.
- NH3 + ATP + UTP → Phosphate + 2 H+ + ADP + CTP in the cytosol. UTP:ammonia ligase(ADP-forming) (EC 6.3.4.2), encoded by NC_019748_1_4465738_4464152.
- ATP + CDP ⇌ ADP + CTP in the cytosol. ATP:CDP phosphotransferase (EC 2.7.4.6), no gene assigned.
- H2O + ATP + L-Glutamine + UTP → Phosphate + 2 H+ + ADP + L-Glutamate + CTP in the cytosol. UTP:L-glutamine amido-ligase (ADP-forming) (EC 6.3.4.2), encoded by NC_019748_1_4465738_4464152.
- H+ + ATP + UMP ⇌ ADP + UDP in the cytosol. ATP:UMP phosphotransferase (EC 2.7.4.22, 2.7.4.14, 2.7.4.5), encoded by NC_019748_1_4446403_4447098.
- ATP + GDP ⇌ ADP + GTP in the cytosol. ATP:GDP phosphotransferase (EC 2.7.4.6), no gene assigned.
- ATP + NDP ⇌ ADP + NTP in the cytosol. ATP:nucleoside-diphosphate phosphotransferase (EC 2.7.4.6), no gene assigned.
- H+ + ATP + CMP → ADP + CDP in the cytosol. ATP:CMP phosphotransferase (EC 2.7.4.14, 2.7.4.25), encoded by NC_019748_1_4052243_4050717 or NC_019748_1_4446403_4447098.
- ATP + IDP ⇌ ADP + ITP in the cytosol. ATP:IDP phosphotransferase (EC 2.7.4.6), no gene assigned.
- ATP + dADP ⇌ ADP + dATP in the cytosol. ATP:dADP phosphotransferase (EC 2.7.4.6), no gene assigned.
- H+ + ATP + dCMP ⇌ ADP + dCDP in the cytosol. ATP:dCMP phosphotransferase (EC 2.7.4.14, 2.7.4.25), encoded by NC_019748_1_4052243_4050717 or NC_019748_1_4446403_4447098.
- ATP + dCDP ⇌ ADP + dCTP in the cytosol. ATP:dCDP phosphotransferase (EC 2.7.4.6), no gene assigned.
- ATP + dGDP ⇌ ADP + dGTP in the cytosol. ATP:dGDP phosphotransferase (EC 2.7.4.6), no gene assigned.
- ATP + dTDP ⇌ ADP + TTP in the cytosol. ATP:dTDP phosphotransferase (EC 2.7.4.6), no gene assigned.
- ATP + dUDP ⇌ ADP + dUTP in the cytosol. ATP:dUDP phosphotransferase (EC 2.7.4.6), no gene assigned.
- ATP + dIDP ⇌ ADP + dITP in the cytosol. ATP:dIDP phosphotransferase (EC 2.7.4.6), no gene assigned.

Genes: NC_019748_1_4446403_4447098, NC_019748_1_4052243_4050717, NC_019748_1_4465738_4464152

Subsystem: UTP and CTP de novo biosynthesis